Cardiolipin Biosynthesis CL(18:0/20:2(11Z,14Z)/22:5(4Z,7Z,10Z,13Z,16Z)/14:0) (SMP0651042)

Organism: Rattus norvegicus
Category: Metabolite Pathway / Metabolic
Propagated by homology from SMP0213135

Summary:
Cardiolipin (CL) is an important component of the inner mitochondrial membrane where it constitutes about 20% of the total lipid composition. It is essential for the optimal function of numerous enzymes that are involved in mitochondrial energy metabolism (Wikipedia). Cardiolipin biosynthesis occurs mainly in the mitochondria, but there also exists an alternative synthesis route for CDP-diacylglycerol that takes place in the endoplasmic reticulum. This second route may supplement this pathway. All membrane-localized enzymes are coloured dark green in the image. First, dihydroxyacetone phosphate (or glycerone phosphate) from glycolysis is used by the cytosolic enzyme glycerol-3-phosphate dehydrogenase [NAD(+)] to synthesize sn-glycerol 3-phosphate. Second, the mitochondrial outer membrane enzyme glycerol-3-phosphate acyltransferase esterifies an acyl-group to the sn-1 position of sn-glycerol 3-phosphate to form 1-acyl-sn-glycerol 3-phosphate (lysophosphatidic acid or LPA). Third, the enzyme 1-acyl-sn-glycerol-3-phosphate acyltransferase converts LPA into phosphatidic acid (PA or 1,2-diacyl-sn-glycerol 3-phosphate) by esterifying an acyl-group to the sn-2 position of the glycerol backbone. PA is then transferred to the inner mitochondrial membrane to continue cardiolipin synthesis. Fourth, magnesium-dependent phosphatidate cytidylyltransferase catalyzes the conversion of PA into CDP-diacylglycerol. Fifth, CDP-diacylglycerol--glycerol-3-phosphate 3-phosphatidyltransferase synthesizes phosphatidylglycerophosphate (PGP). Sixth, phosphatidylglycerophosphatase and protein-tyrosine phosphatase dephosphorylates PGP to form phosphatidylglycerol (PG). Last, cardiolipin synthase catalyzes the synthesis of cardiolipin by transferring a phosphatidyl group from a second CDP-diacylglycerol to PG. It requires a divalent metal cation cofactor.

References:
PMID 15057822, PMID 22673903, PMID 15489334, PMID 15632090